One subsystem of Methylocystis_spSB2 (SergioBordel/ModelsMethanotrophs), a genome-scale metabolic model of an organism or community that the file does not name: 3 reactions and 4 genes.
The model file names no subsystems; reactions are grouped by the subsystem or pathway that their identifiers have in BiGG, VMH, KEGG or MetaCyc, so a group may be only a fragment of its pathway.

1. Geranylgeranyl diphosphate geranylgeranyl diphosphate geranylgeranyltransferase, EC 2.5.1.32, 2.5.1.99
   2 Geranylgeranyl diphosphate -> PPi + H+ + Prephytoene diphosphate  (cytosol_0)
   Genes: 6666666.375241.peg.727 or 6666666.375241.peg.2771 or 6666666.375241.peg.2509 or 6666666.375241.peg.3533 or 6666666.375241.peg.727 or 6666666.375241.peg.2771 or 6666666.375241.peg.2509 or 6666666.375241.peg.3533 or 6666666.375241.peg.727 or 6666666.375241.peg.2771 or 6666666.375241.peg.2509 or 6666666.375241.peg.3533 or 6666666.375241.peg.727 or 6666666.375241.peg.2771 or 6666666.375241.peg.2509 or 6666666.375241.peg.3533

2. prephytoene diphosphate geranylgeranyl diphosphate geranylgeranyltransferase, EC 2.5.1.32
   Prephytoene diphosphate -> PPi + H+ + 15-cis-Phytoene  (cytosol_0)
   Genes: 6666666.375241.peg.727 or 6666666.375241.peg.2771 or 6666666.375241.peg.2509 or 6666666.375241.peg.3533 or 6666666.375241.peg.727 or 6666666.375241.peg.2771 or 6666666.375241.peg.2509 or 6666666.375241.peg.3533 or 6666666.375241.peg.727 or 6666666.375241.peg.2771 or 6666666.375241.peg.2509 or 6666666.375241.peg.3533 or 6666666.375241.peg.727 or 6666666.375241.peg.2771 or 6666666.375241.peg.2509 or 6666666.375241.peg.3533

3. prephytoene diphosphate geranylgeranyl diphosphate geranylgeranyltransferase, EC 2.5.1.32
   Prephytoene diphosphate -> PPi + H+ + Phytoene  (cytosol_0)
   Genes: 6666666.375241.peg.727 or 6666666.375241.peg.2771 or 6666666.375241.peg.2509 or 6666666.375241.peg.3533 or 6666666.375241.peg.727 or 6666666.375241.peg.2771 or 6666666.375241.peg.2509 or 6666666.375241.peg.3533 or 6666666.375241.peg.727 or 6666666.375241.peg.2771 or 6666666.375241.peg.2509 or 6666666.375241.peg.3533 or 6666666.375241.peg.727 or 6666666.375241.peg.2771 or 6666666.375241.peg.2509 or 6666666.375241.peg.3533

Subsystem: Carotenoid biosynthesis